One subsystem of AGORA2 Acinetobacter baumannii IS 235, a genome-scale metabolic model of Acinetobacter baumannii IS 235, version 2.01: 182 reactions and 24 genes (part 1 of 2).

- 14-methyl-hexa-decanoyl-ACP + CoA <-> acyl carrier protein + fa12coa,Anteiso-C17:0 CoA Anteisoheptadecanoyl-CoA in the cytosol. 14-methyl-hexa-decanoyl-ACP[acyl-carrier-protein] transferase (EC 2.3.1.180), encoded by ACINIS235_RS10185 or ACINIS235_RS23270.
- 2-methylbutanoyl-CoA(4-) + acyl carrier protein <-> 2-methylbutanoyl-ACP,2-methylbutyryl-ACP + CoA in the cytosol. 2-methylbutanoyl-CoA[acyl-carrier-protein] transferase (EC 2.3.1.180), encoded by ACINIS235_RS23270 or ACINIS235_RS10185.
- 12-methyl-tetra-decanoyl-ACP + CoA <-> acyl carrier protein + fa4coa,Anteiso-C15:0 CoA Anteisopentadecanoyl-CoA in the cytosol. 12-methyl-tetra-decanoyl-ACP[acyl-carrier-protein] transferase (EC 2.3.1.180), encoded by ACINIS235_RS10185 or ACINIS235_RS23270.
- acyl carrier protein + isobutyryl-CoA(4-) <-> 2-methylpropionyl-ACP,isobutyryl-ACP + CoA in the cytosol. 2-methylpropionyl-CoA[acyl-carrier-protein] transferase (EC 2.3.1.180), encoded by ACINIS235_RS23270 or ACINIS235_RS10185.
- 14-methyl-pentadecanoyl-ACP + CoA <-> acyl carrier protein + fa6coa,Iso-C16:0 CoA Isohexadecanoyl-CoA in the cytosol. 14-methyl-pentadecanoyl-ACP[acyl-carrier-protein] transferase (EC 2.3.1.180), encoded by ACINIS235_RS23270 or ACINIS235_RS10185.
- 15-methyl-hexa-decanoyl-ACP + CoA <-> acyl carrier protein + fa11coa, Iso-C17:0 CoA Isoheptadecanoyl-CoA in the cytosol. 15-methyl-hexa-decanoyl-ACP[acyl-carrier-protein] transferase (EC 2.3.1.180), encoded by ACINIS235_RS23270 or ACINIS235_RS10185.
- 13-methyl-tetra-decanoyl-ACP + CoA <-> acyl carrier protein + fa3coa,Iso-C15:0 CoA Isopentadecanoyl-CoA in the cytosol. 13-methyl-tetra-decanoyl-ACP[acyl-carrier-protein] transferase (EC 2.3.1.180), encoded by ACINIS235_RS23270 or ACINIS235_RS10185.
- 12-methyl-tridecanoyl-ACP + CoA <-> acyl carrier protein + fa1coa,Iso-C14:0 CoA Isotetradecanoyl-CoA in the cytosol. 12-methyl-tridecanoyl-ACP[acyl-carrier-protein] transferase (EC 2.3.1.180), encoded by ACINIS235_RS10185 or ACINIS235_RS23270.
- acyl carrier protein + Isovaleryl-CoA <-> 3-methylbutanoyl-ACP,isovaleryl-ACP + CoA in the cytosol. 3-methylbutanoyl-CoA[acyl-carrier-protein] transferase (EC 2.3.1.180), encoded by ACINIS235_RS23270 or ACINIS235_RS10185.
- CoA + Palmitoyl-ACP (n-C16:0ACP) <-> acyl carrier protein + Palmitoyl-CoA (n-C16:0CoA) in the cytosol. hexadecanoyl-ACP[acyl-carrier-protein] transferase (EC 2.3.1.180), encoded by ACINIS235_RS23270 or ACINIS235_RS10185.
- CoA + Octadecanoyl-ACP (n-C18:0ACP) <-> acyl carrier protein + Stearoyl-CoA (n-C18:0CoA) in the cytosol. stearyl-ACP[acyl-carrier-protein] transferase (EC 2.3.1.180), encoded by ACINIS235_RS23270 or ACINIS235_RS10185.
- CoA + Myristoyl-ACP (n-C14:0ACP) <-> acyl carrier protein + Tetradecanoyl-CoA (n-C14:0CoA) in the cytosol. tetradecanoyl-ACP[acyl-carrier-protein] transferase (EC 2.3.1.180), encoded by ACINIS235_RS10185 or ACINIS235_RS23270.
- 1-tetradecanoyl-sn-glycerol 3-phosphate + Tetradecanoyl-CoA (n-C14:0CoA) -> CoA + 1,2-ditetradecanoyl-sn-glycerol 3-phosphate in the cytosol. myristoyl-1-acylglycerol-3-phosphate O-acyltransferase (EC 2.3.1.51), encoded by ACINIS235_RS08715 or ACINIS235_RS09055.
- CTP + H+ + 1,2-ditetradecanoyl-sn-glycerol 3-phosphate -> CDP-1,2-ditetradecanoylglycerol + Diphosphate in the cytosol. CDP-diacylglycerol synthetase (n-C14:0) (EC 2.7.7.41), encoded by ACINIS235_RS18375.
- CDP-1,2-ditetradecanoylglycerol + Glycerol 3-phosphate -> CMP + H+ + Phosphatidylglycerophosphate (ditetradecanoyl, n-C14:0) in the cytosol. Phosphatidylglycerol synthase (n-C14:0) (EC 2.7.8.5), encoded by ACINIS235_RS10575.
- H2O + Phosphatidylglycerophosphate (ditetradecanoyl, n-C14:0) -> Phosphatidylglycerol (ditetradecanoyl, n-C14:0) + phosphate in the cytosol. phosphatidylglycerol phosphate phosphatase (n-C14:0) (EC 3.1.3.27), encoded by ACINIS235_RS0103985.
- 2 Phosphatidylglycerol (ditetradecanoyl, n-C14:0) <-> cardiolipin (tetratetradecanoyl, n-C14:0) + Glycerol in the cytosol. myristoyl-cardiolipin synthase (EC 2.7.8.-), encoded by ACINIS235_RS09050 or ACINIS235_RS22350.
- 2 Phosphatidylglycerol (dihexadecanoyl, n-C16:0) <-> cardiolipin (tetrahexadecanoyl, n-C16:0) + Glycerol in the cytosol. palmitoyl-cardiolipin synthase (EC 2.7.8.-), encoded by ACINIS235_RS09050 or ACINIS235_RS22350.
- 2 Phosphatidylglycerol (dioctadecanoyl, n-C18:0) <-> cardiolipin (tetraoctadecanoyl, n-C18:0) + Glycerol in the cytosol. stearoyl-cardiolipin synthase (EC 2.7.8.-), encoded by ACINIS235_RS09050 or ACINIS235_RS22350.
- 2 Phosphatidylglycerol (12-methyl-tetradecanoyl, anteiso-C15) <-> cardiolipin (12-methyl-tetradecanoyl, anteiso-C15) + Glycerol in the cytosol. anteisopentadecanoyl-cardiolipin synthase (EC 2.7.8.-), encoded by ACINIS235_RS09050 or ACINIS235_RS22350.
- 2 Phosphatidylglycerol (14-methyl-hexadecanoyl, anteiso-C17) <-> cardiolipin (14-methyl-hexadecanoyl, anteiso-C17) + Glycerol in the cytosol. anteisoheptadecanoyl-cardiolipin synthase (EC 2.7.8.-), encoded by ACINIS235_RS22350 or ACINIS235_RS09050.
- 2 Phosphatidylglycerol (12-methyltridecanoyl, iso-C14) <-> cardiolipin (12-methyl-tridecanoyl, iso-C14) + Glycerol in the cytosol. isotetradecanoyl-cardiolipin synthase (EC 2.7.8.-), encoded by ACINIS235_RS09050 or ACINIS235_RS22350.
- 2 Phosphatidylglycerol (13-methyltetradecanoyl, iso-C15) <-> cardiolipin (13-methyl-tetradecanoyl, iso-C15) + Glycerol in the cytosol. isopentadecanoyl-cardiolipin synthase (EC 2.7.8.-), encoded by ACINIS235_RS09050 or ACINIS235_RS22350.
- 2 Phosphatidylglycerol (14-methylpentadecanoyl, iso-C16) <-> cardiolipin (14-methyl-pentadecanoyl, iso-C16) + Glycerol in the cytosol. isohexadecanoyl-cardiolipin synthase (EC 2.7.8.-), encoded by ACINIS235_RS09050 or ACINIS235_RS22350.
- 2 Phosphatidylglycerol (15-methyl-hexadecanoyl, iso-C17) <-> cardiolipin (15-methyl-hexadecanoyl, iso-C17) + Glycerol in the cytosol. isoheptadecanoyl-cardiolipin synthase (EC 2.7.8.-), encoded by ACINIS235_RS09050 or ACINIS235_RS22350.
- ATP + Glycerol -> ADP + Glycerol 3-phosphate + H+ in the cytosol. Glycerol Kinase (EC 2.7.1.30), encoded by ACINIS235_RS13895.
- Dodecanoyl-ACP (n-C12:0ACP) + Glycerol 3-phosphate -> 1-acyl-sn-glycerol 3-phosphate(2-) + acyl carrier protein in the cytosol. glycerol-3-phosphate acyltransferase (C12:0) (EC 2.3.1.15), encoded by ACINIS235_RS06270.
- 1-acyl-sn-glycerol 3-phosphate(2-) + Dodecanoyl-ACP (n-C12:0ACP) -> acyl carrier protein + 1,2-didodecanoyl-sn-glycerol 3-phosphate in the cytosol. 1-tetradecanoyl-sn-glycerol 3-phosphate O-acyltransferase (n-C12:0) (EC 2.3.1.51), encoded by ACINIS235_RS09055 or ACINIS235_RS08715.
- CTP + H+ + 1,2-didodecanoyl-sn-glycerol 3-phosphate -> CDP-1,2-didodecanoylglycerol + Diphosphate in the cytosol. CDP-diacylglycerol synthetase (n-C12:0) (EC 2.7.7.41), encoded by ACINIS235_RS18375.
- CDP-1,2-didodecanoylglycerol + Glycerol 3-phosphate -> CMP + H+ + Phosphatidylglycerophosphate (didodecanoyl, n-C12:0) in the cytosol. Phosphatidylglycerol synthase (n-C12:0) (EC 2.7.8.5), encoded by ACINIS235_RS10575.
- H2O + Phosphatidylglycerophosphate (didodecanoyl, n-C12:0) -> Phosphatidylglycerol (didodecanoyl, n-C12:0) + phosphate in the cytosol. phosphatidylglycerol phosphate phosphatase (n-C14:0) (EC 3.1.3.27), encoded by ACINIS235_RS0103985.
- CDP-1,2-didodecanoylglycerol + L-serine -> CMP + H+ + phosphatidylserine (didodecanoyl, n-C12:0) in the cytosol. Phosphatidylserine syntase (n-C12:0) (EC 2.7.8.8), encoded by ACINIS235_RS05890.
- H+ + phosphatidylserine (didodecanoyl, n-C12:0) -> CO2 + phosphatidylethanolamine (didodecanoyl, n-C12:0) in the cytosol. Phosphatidylserine decarboxylase (n-C12:0) (EC 4.1.1.65), encoded by ACINIS235_RS07695.
- 1-acyl-sn-glycerol 3-phosphate(2-) + H2O -> laurate + Glycerol 3-phosphate + H+ in the cytosol. Lysophospholipase L1 (2-acylglycerophosphotidate, n-C12:0) (EC 3.1.1.5), encoded by ACINIS235_RS11520 or ACINIS235_RS18615 or ACINIS235_RS09470 or ACINIS235_RS18900.
- Glycerol 3-phosphate + Myristoyl-ACP (n-C14:0ACP) -> 1-tetradecanoyl-sn-glycerol 3-phosphate + acyl carrier protein in the cytosol. glycerol-3-phosphate acyltransferase (C14:0) (EC 2.3.1.15), encoded by ACINIS235_RS06270.
- 1-tetradecanoyl-sn-glycerol 3-phosphate + Myristoyl-ACP (n-C14:0ACP) -> acyl carrier protein + 1,2-ditetradecanoyl-sn-glycerol 3-phosphate in the cytosol. 1-tetradecanoyl-sn-glycerol 3-phosphate O-acyltransferase (n-C14:0) (EC 2.3.1.51), encoded by ACINIS235_RS08715 or ACINIS235_RS09055.
- 1-tetradecanoyl-sn-glycerol 3-phosphate + H2O -> Glycerol 3-phosphate + H+ + tetradecanoate (n-C14:0) in the cytosol. Lysophospholipase L1 (2-acylglycerophosphotidate, n-C14:0) (EC 3.1.1.5), encoded by ACINIS235_RS18900 or ACINIS235_RS11520 or ACINIS235_RS09470 or ACINIS235_RS18615.
- Glycerol 3-phosphate + cis-tetradec-7-enoyl-[acyl-carrier protein] (n-C14:1) -> 1-tetradec-7-enoyl-sn-glycerol 3-phosphate + acyl carrier protein in the cytosol. glycerol-3-phosphate acyltransferase (C14:1) (EC 2.3.1.15), encoded by ACINIS235_RS06270.
- 1-tetradec-7-enoyl-sn-glycerol 3-phosphate + cis-tetradec-7-enoyl-[acyl-carrier protein] (n-C14:1) -> acyl carrier protein + 1,2-ditetradec-7-enoyl-sn-glycerol 3-phosphate in the cytosol. 1-tetradec-7-enoyl-sn-glycerol 3-phosphate O-acyltransferase (n-C14:1) (EC 2.3.1.51), encoded by ACINIS235_RS09055 or ACINIS235_RS08715.
- CTP + H+ + 1,2-ditetradec-7-enoyl-sn-glycerol 3-phosphate -> CDP-1,2-ditetradec-7-enoylglycerol + Diphosphate in the cytosol. CDP-diacylglycerol synthetase (n-C14:1) (EC 2.7.7.41), encoded by ACINIS235_RS18375.
- CDP-1,2-ditetradec-7-enoylglycerol + Glycerol 3-phosphate -> CMP + H+ + Phosphatidylglycerophosphate (ditetradec-7-enoyl, n-C14:1) in the cytosol. Phosphatidylglycerol synthase (n-C14:1) (EC 2.7.8.5), encoded by ACINIS235_RS10575.
- H2O + Phosphatidylglycerophosphate (ditetradec-7-enoyl, n-C14:1) -> Phosphatidylglycerol (ditetradec-7-enoyl, n-C14:1) + phosphate in the cytosol. phosphatidylglycerol phosphate phosphatase (n-C14:1) (EC 3.1.3.27), encoded by ACINIS235_RS0103985.
- CDP-1,2-ditetradec-7-enoylglycerol + L-serine -> CMP + H+ + phosphatidylserine (ditetradec-7-enoyl, n-C14:1) in the cytosol. Phosphatidylserine syntase (n-C14:1) (EC 2.7.8.8), encoded by ACINIS235_RS05890.
- H+ + phosphatidylserine (ditetradec-7-enoyl, n-C14:1) -> CO2 + phosphatidylethanolamine (ditetradec-7-enoyl, n-C14:1) in the cytosol. Phosphatidylserine decarboxylase (n-C14:1) (EC 4.1.1.65), encoded by ACINIS235_RS07695.
- 1-tetradec-7-enoyl-sn-glycerol 3-phosphate + H2O -> Glycerol 3-phosphate + H+ + tetradecenoate (n-C14:1) in the cytosol. Lysophospholipase L1 (2-acylglycerophosphotidate, n-C14:1) (EC 3.1.1.5), encoded by ACINIS235_RS11520 or ACINIS235_RS18615 or ACINIS235_RS09470 or ACINIS235_RS18900.
- Glycerol 3-phosphate + Palmitoyl-ACP (n-C16:0ACP) -> 1-hexadecanoyl-sn-glycerol 3-phosphate + acyl carrier protein in the cytosol. glycerol-3-phosphate acyltransferase (C16:0) (EC 2.3.1.15), encoded by ACINIS235_RS06270.
- 1-hexadecanoyl-sn-glycerol 3-phosphate + Palmitoyl-CoA (n-C16:0CoA) -> CoA + 1,2-dihexadecanoyl-sn-glycerol 3-phosphate in the cytosol. palmitoyl-1-acylglycerol-3-phosphate O-acyltransferase (EC 2.3.1.51), encoded by ACINIS235_RS08715 or ACINIS235_RS09055.
- CTP + H+ + 1,2-dihexadecanoyl-sn-glycerol 3-phosphate -> CDP-1,2-dihexadecanoylglycerol + Diphosphate in the cytosol. CDP-diacylglycerol synthetase (n-C16:0) (EC 2.7.7.41), encoded by ACINIS235_RS18375.
- CDP-1,2-dihexadecanoylglycerol + Glycerol 3-phosphate -> CMP + H+ + Phosphatidylglycerophosphate (dihexadecanoyl, n-C16:0) in the cytosol. Phosphatidylglycerol synthase (n-C16:0) (EC 2.7.8.5), encoded by ACINIS235_RS10575.
- H2O + Phosphatidylglycerophosphate (dihexadecanoyl, n-C16:0) -> Phosphatidylglycerol (dihexadecanoyl, n-C16:0) + phosphate in the cytosol. phosphatidylglycerol phosphate phosphatase (n-C16:0) (EC 3.1.3.27), encoded by ACINIS235_RS0103985.
- CDP-1,2-dihexadecanoylglycerol + L-serine -> CMP + H+ + phosphatidylserine (dihexadecanoyl, n-C16:0) in the cytosol. Phosphatidylserine syntase (n-C16:0) (EC 2.7.8.8), encoded by ACINIS235_RS05890.
- H+ + phosphatidylserine (dihexadecanoyl, n-C16:0) -> CO2 + phosphatidylethanolamine (dihexadecanoyl, n-C16:0) in the cytosol. Phosphatidylserine decarboxylase (n-C16:0) (EC 4.1.1.65), encoded by ACINIS235_RS07695.
- 1-hexadecanoyl-sn-glycerol 3-phosphate + Palmitoyl-ACP (n-C16:0ACP) -> acyl carrier protein + 1,2-dihexadecanoyl-sn-glycerol 3-phosphate in the cytosol. 1-hexadecanoyl-sn-glycerol 3-phosphate O-acyltransferase (n-C16:0) (EC 2.3.1.51), encoded by ACINIS235_RS09055 or ACINIS235_RS08715.
- 1-hexadecanoyl-sn-glycerol 3-phosphate + H2O -> Glycerol 3-phosphate + H+ + Hexadecanoate (n-C16:0) in the cytosol. Lysophospholipase L1 (2-acylglycerophosphotidate, n-C16:0) (EC 3.1.1.5), encoded by ACINIS235_RS18900 or ACINIS235_RS11520 or ACINIS235_RS09470 or ACINIS235_RS18615.
- Glycerol 3-phosphate + cis-hexadec-9-enoyl-[acyl-carrier protein] (n-C16:1) -> 1-hexadec-9-enoyl-sn-glycerol 3-phosphate + acyl carrier protein in the cytosol. glycerol-3-phosphate acyltransferase (C16:1) (EC 2.3.1.15), encoded by ACINIS235_RS06270.
- 1-hexadec-9-enoyl-sn-glycerol 3-phosphate + cis-hexadec-9-enoyl-[acyl-carrier protein] (n-C16:1) -> acyl carrier protein + 1,2-dihexadec-9-enoyl-sn-glycerol 3-phosphate in the cytosol. 1-hexadec-7-enoyl-sn-glycerol 3-phosphate O-acyltransferase (n-C16:1) (EC 2.3.1.51), encoded by ACINIS235_RS09055 or ACINIS235_RS08715.
- CTP + H+ + 1,2-dihexadec-9-enoyl-sn-glycerol 3-phosphate -> CDP-1,2-dihexadec-9-enoylglycerol + Diphosphate in the cytosol. CDP-diacylglycerol synthetase (n-C16:1) (EC 2.7.7.41), encoded by ACINIS235_RS18375.
- CDP-1,2-dihexadec-9-enoylglycerol + Glycerol 3-phosphate -> CMP + H+ + Phosphatidylglycerophosphate (dihexadec-9-enoyl, n-C16:1) in the cytosol. Phosphatidylglycerol synthase (n-C16:1) (EC 2.7.8.5), encoded by ACINIS235_RS10575.
- H2O + Phosphatidylglycerophosphate (dihexadec-9-enoyl, n-C16:1) -> Phosphatidylglycerol (dihexadec-9-enoyl, n-C16:1) + phosphate in the cytosol. phosphatidylglycerol phosphate phosphatase (n-C16:1) (EC 3.1.3.27), encoded by ACINIS235_RS0103985.
- CDP-1,2-dihexadec-9-enoylglycerol + L-serine -> CMP + H+ + phosphatidylserine (dihexadec-9-enoyl, n-C16:1) in the cytosol. Phosphatidylserine syntase (n-C16:1) (EC 2.7.8.8), encoded by ACINIS235_RS05890.
- H+ + phosphatidylserine (dihexadec-9-enoyl, n-C16:1) -> CO2 + phosphatidylethanolamine (dihexadec-9enoyl, n-C16:1) in the cytosol. Phosphatidylserine decarboxylase (n-C16:1) (EC 4.1.1.65), encoded by ACINIS235_RS07695.
- 1-hexadec-9-enoyl-sn-glycerol 3-phosphate + H2O -> Glycerol 3-phosphate + H+ + Hexadecenoate (n-C16:1) in the cytosol. Lysophospholipase L1 (2-acylglycerophosphotidate, n-C16:1) (EC 3.1.1.5), encoded by ACINIS235_RS18615 or ACINIS235_RS09470 or ACINIS235_RS11520 or ACINIS235_RS18900.
- Glycerol 3-phosphate + Octadecanoyl-ACP (n-C18:0ACP) -> 1-octadecanoyl-sn-glycerol 3-phosphate + acyl carrier protein in the cytosol. glycerol-3-phosphate acyltransferase (C18:0) (EC 2.3.1.15), encoded by ACINIS235_RS06270.
- 1-octadecanoyl-sn-glycerol 3-phosphate + Stearoyl-CoA (n-C18:0CoA) -> CoA + 1,2-dioctadecanoyl-sn-glycerol 3-phosphate in the cytosol. stearoyl-1-acylglycerol-3-phosphate O-acyltransferase (EC 2.3.1.51), encoded by ACINIS235_RS08715 or ACINIS235_RS09055.
- CTP + H+ + 1,2-dioctadecanoyl-sn-glycerol 3-phosphate -> CDP-1,2-dioctadecanoylglycerol + Diphosphate in the cytosol. CDP-diacylglycerol synthetase (n-C18:0) (EC 2.7.7.41), encoded by ACINIS235_RS18375.
- CDP-1,2-dioctadecanoylglycerol + Glycerol 3-phosphate -> CMP + H+ + Phosphatidylglycerophosphate (dioctadecanoyl, n-C18:0) in the cytosol. Phosphatidylglycerol synthase (n-C18:0) (EC 2.7.8.5), encoded by ACINIS235_RS10575.
- H2O + Phosphatidylglycerophosphate (dioctadecanoyl, n-C18:0) -> Phosphatidylglycerol (dioctadecanoyl, n-C18:0) + phosphate in the cytosol. phosphatidylglycerol phosphate phosphatase (n-C18:0) (EC 3.1.3.27), encoded by ACINIS235_RS0103985.
- CDP-1,2-dioctadecanoylglycerol + L-serine -> CMP + H+ + phosphatidylserine (dioctadecanoyl, n-C18:0) in the cytosol. Phosphatidylserine syntase (n-C18:0) (EC 2.7.8.8), encoded by ACINIS235_RS05890.
- H+ + phosphatidylserine (dioctadecanoyl, n-C18:0) -> CO2 + phosphatidylethanolamine (dioctadecanoyl, n-C18:0) in the cytosol. Phosphatidylserine decarboxylase (n-C18:0) (EC 4.1.1.65), encoded by ACINIS235_RS07695.
- 1-octadecanoyl-sn-glycerol 3-phosphate + Octadecanoyl-ACP (n-C18:0ACP) -> acyl carrier protein + 1,2-dioctadecanoyl-sn-glycerol 3-phosphate in the cytosol. 1-octadecanoyl-sn-glycerol 3-phosphate O-acyltransferase (n-C18:0) (EC 2.3.1.51), encoded by ACINIS235_RS09055 or ACINIS235_RS08715.
- 1-octadecanoyl-sn-glycerol 3-phosphate + H2O -> Glycerol 3-phosphate + H+ + octadecanoate (n-C18:0) in the cytosol. Lysophospholipase L1 (2-acylglycerophosphotidate, n-C18:0) (EC 3.1.1.5), encoded by ACINIS235_RS18900 or ACINIS235_RS09470 or ACINIS235_RS18615 or ACINIS235_RS11520.
- Glycerol 3-phosphate + cis-octadec-11-enoyl-[acyl-carrier protein] (n-C18:1) -> 1-octadec-11-enoyl-sn-glycerol 3-phosphate + acyl carrier protein in the cytosol. glycerol-3-phosphate acyltransferase (C18:1) (EC 2.3.1.15), encoded by ACINIS235_RS06270.
- 1-octadec-11-enoyl-sn-glycerol 3-phosphate + cis-octadec-11-enoyl-[acyl-carrier protein] (n-C18:1) -> acyl carrier protein + 1,2-dioctadec-11-enoyl-sn-glycerol 3-phosphate in the cytosol. 1-octadec-7-enoyl-sn-glycerol 3-phosphate O-acyltransferase (n-C18:1) (EC 2.3.1.51), encoded by ACINIS235_RS09055 or ACINIS235_RS08715.
- CTP + H+ + 1,2-dioctadec-11-enoyl-sn-glycerol 3-phosphate -> CDP-1,2-dioctadec-11-enoylglycerol + Diphosphate in the cytosol. CDP-diacylglycerol synthetase (n-C18:1) (EC 2.7.7.41), encoded by ACINIS235_RS18375.
- CDP-1,2-dioctadec-11-enoylglycerol + Glycerol 3-phosphate -> CMP + H+ + Phosphatidylglycerophosphate (dioctadec-11-enoyl, n-C18:1) in the cytosol. Phosphatidylglycerol synthase (n-C18:1) (EC 2.7.8.5), encoded by ACINIS235_RS10575.
- H2O + Phosphatidylglycerophosphate (dioctadec-11-enoyl, n-C18:1) -> Phosphatidylglycerol (dioctadec-11-enoyl, n-C18:1) + phosphate in the cytosol. phosphatidylglycerol phosphate phosphatase (n-C18:1) (EC 3.1.3.27), encoded by ACINIS235_RS0103985.
- CDP-1,2-dioctadec-11-enoylglycerol + L-serine -> CMP + H+ + phosphatidylserine (dioctadec-11-enoyl, n-C18:1) in the cytosol. Phosphatidylserine syntase (n-C18:1) (EC 2.7.8.8), encoded by ACINIS235_RS05890.
- H+ + phosphatidylserine (dioctadec-11-enoyl, n-C18:1) -> CO2 + phosphatidylethanolamine (dioctadec-11-enoyl, n-C18:1) in the cytosol. Phosphatidylserine decarboxylase (n-C18:1) (EC 4.1.1.65), encoded by ACINIS235_RS07695.
- 1-octadec-11-enoyl-sn-glycerol 3-phosphate + H2O -> Glycerol 3-phosphate + H+ + octadecenoate (n-C18:1) in the cytosol. Lysophospholipase L1 (2-acylglycerophosphotidate, n-C18:1) (EC 3.1.1.5), encoded by ACINIS235_RS09470 or ACINIS235_RS18615 or ACINIS235_RS11520 or ACINIS235_RS18900.
- fa4coa,Anteiso-C15:0 CoA Anteisopentadecanoyl-CoA + Glycerol 3-phosphate + H+ -> 1-anteisopentadecanoyl-sn-glycerol 3-phosphate (12-methyl-tetradecanoyl, anteiso-C15) + CoA in the cytosol. anteisopentadecanoyl-glycerol-3-phosphate O-acyltransferase (EC 2.3.1.15), encoded by ACINIS235_RS06270.
- 1-anteisopentadecanoyl-sn-glycerol 3-phosphate (12-methyl-tetradecanoyl, anteiso-C15) + fa4coa,Anteiso-C15:0 CoA Anteisopentadecanoyl-CoA -> CoA + H+ + 1,2-dianteisopentadecanoyl-sn-glycerol 3-phosphate (12-methyl-tetradecanoyl, anteiso-C15) in the cytosol. anteisopentadecanoyl-1-acylglycerol-3-phosphate O-acyltransferase (EC 2.3.1.51), encoded by ACINIS235_RS09055 or ACINIS235_RS08715.
- CTP + H+ + 1,2-dianteisopentadecanoyl-sn-glycerol 3-phosphate (12-methyl-tetradecanoyl, anteiso-C15) -> CDP-1,2-dianteisopentadecanoylglycerol (12-methyl-tetradecanoyl, anteiso-C15) + Diphosphate in the cytosol. anteisopentadecanoyl-phosphatidate cytidylyltransferase (EC 2.7.7.41), encoded by ACINIS235_RS18375.
- CDP-1,2-dianteisopentadecanoylglycerol (12-methyl-tetradecanoyl, anteiso-C15) + Glycerol 3-phosphate -> CMP + H+ + Phosphatidylglycerophosphate (12-methyl-tetradecanoyl, anteiso-C15) in the cytosol. anteisopentadecanoyl-CDPdiacylglycerolsn-glycerol-3-phosphate 3-phosphatidyltransferase (EC 2.7.8.5), encoded by ACINIS235_RS10575.
- H2O + Phosphatidylglycerophosphate (12-methyl-tetradecanoyl, anteiso-C15) -> Phosphatidylglycerol (12-methyl-tetradecanoyl, anteiso-C15) + phosphate in the cytosol. anteisopentadecanoyl-Phosphatidylglycerophosphate phosphohydrolase (EC 3.1.3.27), encoded by ACINIS235_RS0103985.
- CDP-1,2-dianteisopentadecanoylglycerol (12-methyl-tetradecanoyl, anteiso-C15) + L-serine -> CMP + H+ + Phosphatidylserine (12-methyl-tetradecanoyl, anteiso-C15) in the cytosol. anteisopentadecanoyl-CDPdiacylglycerol-serine O-phosphatidyltransferase (EC 2.7.8.8), encoded by ACINIS235_RS05890.
- H+ + Phosphatidylserine (12-methyl-tetradecanoyl, anteiso-C15) -> CO2 + Phosphatidylethanolamine (12-methyl-tetradecanoyl, anteiso-C15) in the cytosol. anteisopentadecanoyl-phosphatidylserine decarboxylase (EC 4.1.1.65), encoded by ACINIS235_RS07695.
- fa12coa,Anteiso-C17:0 CoA Anteisoheptadecanoyl-CoA + Glycerol 3-phosphate -> 1-anteisoheptadecanoyl-sn-glycerol 3-phosphate (14-methyl-hexadecanoyl, anteiso-C17) + CoA in the cytosol. anteisoheptadecanoyl-glycerol-3-phosphate O-acyltransferase (EC 2.3.1.15), encoded by ACINIS235_RS06270.
- 1-anteisoheptadecanoyl-sn-glycerol 3-phosphate (14-methyl-hexadecanoyl, anteiso-C17) + fa12coa,Anteiso-C17:0 CoA Anteisoheptadecanoyl-CoA -> CoA + 1,2-dianteisoheptadecanoyl-sn-glycerol 3-phosphate (14-methyl-hexadecanoyl, anteiso-C17) in the cytosol. anteisoheptadecanoyl-1-acylglycerol-3-phosphate O-acyltransferase (EC 2.3.1.51), encoded by ACINIS235_RS09055 or ACINIS235_RS08715.
- CTP + H+ + 1,2-dianteisoheptadecanoyl-sn-glycerol 3-phosphate (14-methyl-hexadecanoyl, anteiso-C17) -> CDP-1,2-dianteisoheptadecanoylglycerol (14-methyl-hexadecanoyl, anteiso-C17) + Diphosphate in the cytosol. anteisoheptadecanoyl-phosphatidate cytidylyltransferase (EC 2.7.7.41), encoded by ACINIS235_RS18375.
- CDP-1,2-dianteisoheptadecanoylglycerol (14-methyl-hexadecanoyl, anteiso-C17) + Glycerol 3-phosphate -> CMP + H+ + Phosphatidylglycerophosphate (14-methyl-hexadecanoyl, anteiso-C17) in the cytosol. anteisoheptadecanoyl-CDPdiacylglycerolsn-glycerol-3-phosphate 3-phosphatidyltransferase (EC 2.7.8.5), encoded by ACINIS235_RS10575.
- H2O + Phosphatidylglycerophosphate (14-methyl-hexadecanoyl, anteiso-C17) -> Phosphatidylglycerol (14-methyl-hexadecanoyl, anteiso-C17) + phosphate in the cytosol. anteisoheptadecanoyl-Phosphatidylglycerophosphate phosphohydrolase (EC 3.1.3.27), encoded by ACINIS235_RS0103985.
- CDP-1,2-dianteisoheptadecanoylglycerol (14-methyl-hexadecanoyl, anteiso-C17) + L-serine -> CMP + H+ + Phosphatidylserine (14-methyl-hexadecanoyl, anteiso-C17) in the cytosol. anteisoheptadecanoyl-CDPdiacylglycerol-serine O-phosphatidyltransferase (EC 2.7.8.8), encoded by ACINIS235_RS05890.
- H+ + Phosphatidylserine (14-methyl-hexadecanoyl, anteiso-C17) -> CO2 + Phosphatidylethanolamine (14-methyl-hexadecanoyl, anteiso-C17) in the cytosol. anteisoheptadecanoyl-phosphatidylserine decarboxylase (EC 4.1.1.65), encoded by ACINIS235_RS07695.
- Glycerol 3-phosphate + H+ + fa1coa,Iso-C14:0 CoA Isotetradecanoyl-CoA -> 1-isotetradecanoyl-sn-glycerol 3-phosphate (12-methyl-tridecanoyl, iso-C14) + CoA in the cytosol. isotetradecanoyl-glycerol-3-phosphate O-acyltransferase (EC 2.3.1.15), encoded by ACINIS235_RS06270.
- 1-isotetradecanoyl-sn-glycerol 3-phosphate (12-methyl-tridecanoyl, iso-C14) + fa1coa,Iso-C14:0 CoA Isotetradecanoyl-CoA -> CoA + H+ + 1,2-diisotetradecanoyl-sn-glycerol 3-phosphate (12-methyl-tridecanoyl, iso-C14) in the cytosol. isotetradecanoyl-1-acylglycerol-3-phosphate O-acyltransferase (EC 2.3.1.51), encoded by ACINIS235_RS09055 or ACINIS235_RS08715.

Subsystem: Glycerophospholipid metabolism